One subsystem of Lactobacillus fermentum L930BB (Tjmoutinho/Lactobacillus), a genome-scale metabolic model of Limosilactobacillus fermentum L930BB: 7 reactions and 6 genes.
The model file names no subsystems; reactions are grouped by the subsystem or pathway that their identifiers have in BiGG, VMH, KEGG or MetaCyc, so a group may be only a fragment of its pathway.

reaction | equation | compartment | EC | gene rule | PMID
rxn04723 | H2O + NAD + 3-Methylsalicylaldehyde <=> NADH + 2 H+ + 3-Methylsalicylate | cytosol | 1.2.1.- | 1407052_._3_._peg_._1074 | -
(2-naphthyl)methanol:NAD+ oxidoreductase | NAD + (2-Naphthyl)methanol <=> NADH + H+ + 2-Naphthaldehyde | cytosol | 1.1.1.1 | 1407052_._3_._peg_._1309 or 1407052_._3_._peg_._237 or 1407052_._3_._peg_._325 or 1407052_._3_._peg_._551 or 1407052_._3_._peg_._984 | -
rxn04737 | H2O + NAD + 2-Naphthaldehyde <=> NADH + 2 H+ + 2-Naphthoic acid | cytosol | 1.2.1.- | 1407052_._3_._peg_._1074 | -
salicylaldehyde:NAD+ oxidoreductase | H2O + NAD + Salicylaldehyde <=> NADH + 2 H+ + SALC | cytosol | 1.2.1.-, 1.2.1.65 | 1407052_._3_._peg_._1074 | -
1-hydroxymethylnaphthalene:NAD+ oxidoreductase | NAD + 1-Naphthalenemethanol <=> NADH + H+ + 1-Naphthaldehyde | cytosol | 1.1.1.1 | 1407052_._3_._peg_._1309 or 1407052_._3_._peg_._237 or 1407052_._3_._peg_._325 or 1407052_._3_._peg_._551 or 1407052_._3_._peg_._984 | -
rxn04727 | H2O + NAD + 1-Naphthaldehyde <=> NADH + 2 H+ + 1-Naphthoic acid | cytosol | 1.2.1.- | 1407052_._3_._peg_._1074 | -
rxn04744 | H2O + NAD + 4-Hydroxymethylsalicylaldehyde <=> NADH + 2 H+ + 4-Hydroxymethylsalicylate | cytosol | 1.2.1.- | 1407052_._3_._peg_._1074 | -

Genes: 1407052_._3_._peg_._1074, 1407052_._3_._peg_._1309, 1407052_._3_._peg_._237, 1407052_._3_._peg_._325, 1407052_._3_._peg_._551, 1407052_._3_._peg_._984

Subsystem: Naphthalene degradation